One subsystem of AGORA2 Citrobacter sp L17, a genome-scale metabolic model of Citrobacter sp L17, version 2.01: 10 reactions and 13 genes.

reaction | equation | compartment | EC | gene rule | PMID
Alanine Racemase | L-alanine <-> D-alanine | cytosol | 5.1.1.1 | B397_RS11325 or B397_RS16855 or B397_RS18145 | -
D-alanine--D-alanine ligase (EC 6.3.2.4) | 2 D-alanine + ATP -> ADP + D-Alanyl-D-alanine + H+ + phosphate | cytosol | 6.3.2.4 | - | -
D-Amino acid dehydrogenase | D-alanine + FAD + H2O -> FADH2 + Ammonium + Pyruvate | cytosol | 1.4.99.1 | B397_RS16850 | -
Argininosuccinate Lyase | N(omega)-(L-Arginino)succinate <-> L-arginine + Fumarate | cytosol | 4.3.2.1 | B397_RS12400 | -
Argininosuccinate Synthase | L-aspartate + ATP + L-citrulline -> AMP + N(omega)-(L-Arginino)succinate + H+ + Diphosphate | cytosol | 6.3.4.5 | B397_RS03235 | -
Asparagine Synthase (Glutamine-Hydrolysing) | L-aspartate + ATP + L-glutamine + H2O -> AMP + L-asparagine + L-glutamate + H+ + Diphosphate | cytosol | 6.3.5.4 | B397_RS21110 | -
L-Asparagine Amidohydrolase / Cyanoamino Acid Metabolism / Nitrogen Metabolism Ec:3.5.1.1 Ec:3.5.1.38 | L-asparagine + H2O -> L-aspartate + Ammonium | cytosol | 3.5.1.38 | B397_RS07930 | -
asparagine synthetase | L-aspartate + ATP + Ammonium -> AMP + L-asparagine + H+ + Diphosphate | cytosol | 6.3.1.1 | B397_RS20420 | -
L-aspartase | L-aspartate -> Fumarate + Ammonium | cytosol | 4.3.1.1 | B397_RS01160 | -
Aspartate Transaminase | 2-Oxoglutarate + L-aspartate <-> L-glutamate + Oxaloacetate | cytosol | 2.6.1.1 | B397_RS11785 or B397_RS22290 or B397_RS13490 | -

Subsystem: Alanine and aspartate metabolism